Mada106 (Talon-Jost/SynCom): coumarins biosynthesis (engineered)
Organism: an organism or community that the file does not name
3 reactions and 6 genes.

1. L-phenylalanine ammonia-lyase (trans-cinnamate-forming), EC 4.3.1.23, 4.3.1.25
   L-Phenylalanine → NH3 + (E)-Cinnamate  (cytosol)
   Genes: gnl_DSMZ_unitig_0_quiver_consensus_601711_603219

2. L-tyrosine ammonia-lyase (trans-p-hydroxycinnamate-forming), EC 4.3.1.23, 4.3.1.25
   L-Tyrosine → NH3 + 4-Coumarate  (cytosol)
   Genes: gnl_DSMZ_unitig_0_quiver_consensus_601711_603219

3. Ferulate:CoA ligase (AMP-forming), EC 6.2.1.34
   ATP + CoA + Ferulate → PPi + H+ + AMP + Feruloyl-CoA  (cytosol)
   Genes: gnl_DSMZ_unitig_0_quiver_consensus_1283061_1281646 or gnl_DSMZ_unitig_0_quiver_consensus_1560203_1558659 or gnl_DSMZ_unitig_0_quiver_consensus_211652_213187 or gnl_DSMZ_unitig_0_quiver_consensus_502254_503696 or gnl_DSMZ_unitig_0_quiver_consensus_905766_904294